Vitamin B12 metabolism in Klebsiella pneumoniae pneumoniae MGH78578
Subsystem of AGORA 1.03 Klebsiella pneumoniae pneumoniae MGH78578, a genome-scale metabolic model of Klebsiella pneumoniae pneumoniae MGH78578. It holds 37 reactions and 28 genes.

- ATP + Cobinamide + H+ <-> Adenosyl cobinamide + triphosphate(5-) in the cytosol. Cobinamide adenyltransferase (EC 2.5.1.17), encoded by 272620.3.peg.1288 or 272620.3.peg.3218 or 272620.3.peg.3534.
- Adenosyl cobinamide + ATP -> Adenosyl cobinamide phosphate + ADP + H+ in the cytosol. Adenosyl cobinamide kinase (EC 2.7.1.156), encoded by 272620.3.peg.3186.
- Adenosyl cobinamide phosphate + GTP + H+ -> Adenosine-GDP-cobinamide + Diphosphate in the cytosol. Adenosyl cobinamide phosphate guanyltransferase (EC 2.7.7.62), encoded by 272620.3.peg.3186.
- Adenosine-GDP-cobinamide + N1-(alpha-D-ribosyl)-5,6-dimethylbenzimidazole -> Adenosylcobalamin + GMP + H+ in the cytosol. Adenosylcobalamin 5-phosphate synthase (EC 2.7.8.26), encoded by 272620.3.peg.2472.
- ATP + Cob(I)alamin + H+ <-> Adenosylcobalamin + triphosphate(5-) in the cytosol. cob(I)alamin adenosyltransferase (EC 2.5.1.17), encoded by 272620.3.peg.1288 or 272620.3.peg.3218 or 272620.3.peg.3534.
- Adenosyl cobinamide + GTP -> Adenosyl cobinamide phosphate + GDP + H+ in the cytosol. Adenosyl cobinamide kinase (GTP), encoded by 272620.3.peg.3186.
- 2 Cob(I)alamin + H+ + NAD+ <-> 2 Cob(II)alamin + NADH in the cytosol. NADH cobIIalamin oxidoreductase, encoded by 272620.3.peg.3221.
- 2 S-Adenosyl-L-methionine + Coproporphyrinogen III -> 2 CO2 + 2 5-Deoxyadenosine + 2 L-methionine + Protoporphyrinogen IX in the cytosol. Oxygen Independent coproporphyrinogen-III oxidase (EC 1.3.98.3, 1.3.99.22), encoded by 272620.3.peg.4213.
- 3 Fumarate + Protoporphyrinogen IX -> Protoporphyrin + 3 Succinate in the cytosol. protoporphyrinogen oxidase (anaerobic) (EC 1.3.3.4), encoded by 272620.3.peg.4377.
- ATP + L-threonine -> ADP + H+ + L-Threonine O-3-phosphate in the cytosol. L threonine kinase (EC 2.7.1.177), encoded by 272620.3.peg.3226.
- H+ + L-Threonine O-3-phosphate -> D-1-Aminopropan-2-ol O-phosphate + CO2 in the cytosol. threonine-phosphate decarboxylase, encoded by 272620.3.peg.3227.
- adenosyl-cobyric acid + D-1-Aminopropan-2-ol O-phosphate + ATP -> Adenosyl cobinamide phosphate + ADP + H+ + phosphate in the cytosol. adenosylcobinamide-phosphate synthase (EC 6.3.1.10), encoded by 272620.3.peg.3202.
- S-Adenosyl-L-methionine + Precorrin 3B -> S-Adenosyl-L-homocysteine + 3 H+ + Precorrin 4 in the cytosol. precorrin-3B C17-methyltransferase (EC 2.1.1.131), encoded by 272620.3.peg.3195.
- S-Adenosyl-L-methionine + Precorrin 4 -> S-Adenosyl-L-homocysteine + H+ + Precorrin 5 in the cytosol. precorrin-4 C11-methyltransferase (EC 2.1.1.133), encoded by 272620.3.peg.3197.
- H+ + NADPH + Precorrin 6A -> NADP+ + Precorrin 6B in the cytosol. precorrin-6A reductase (EC 1.3.1.54), encoded by 272620.3.peg.3194.
- 2 S-Adenosyl-L-methionine + Precorrin 6B -> 2 S-Adenosyl-L-homocysteine + CO2 + 2 H+ + Precorrin 8 in the cytosol. precorrin-6Y C5,15-methyltransferase (decarboxylating) (EC 2.1.1.132), encoded by 272620.3.peg.3198 and 272620.3.peg.3199.
- H+ + Precorrin 8 -> Hydrogenobyrinate in the cytosol. precorrin-8X methylmutase (EC 5.4.99.61), encoded by 272620.3.peg.3201.
- 2 ATP + 2 L-glutamine + H2O + Hydrogenobyrinate -> 2 ADP + 2 L-glutamate(1-) + H+ + Hydrogenobyrinate a,c diamide + Diphosphate in the cytosol. Hydrogenobyrinate  <=> Hydrogenobyrinate a,c diamide, encoded by 272620.3.peg.3203.
- N1-(5-Phospho-alpha-D-ribosyl)-5,6-dimethylbenzimidazole + H2O -> phosphate + N1-(alpha-D-ribosyl)-5,6-dimethylbenzimidazole in the cytosol. alpha-ribazole 5-phosphate phosphatase (EC 3.1.3.73), encoded by 272620.3.peg.691.
- 2 S-Adenosyl-L-methionine + Uroporphyrinogen III -> 2 S-Adenosyl-L-homocysteine + dihydrosirohydrochlorin + H+ in the cytosol. uroporphyrinogen methyltransferase (EC 2.1.1.107), encoded by 272620.3.peg.3113 or 272620.3.peg.3796.
- S-Adenosyl-L-methionine + dihydrosirohydrochlorin -> S-Adenosyl-L-homocysteine + H+ + Precorrin 3 A in the cytosol. precorrin-2 C20-methyltransferase (EC 2.1.1.130), encoded by 272620.3.peg.3192.
- Co2+ + dihydrosirohydrochlorin -> cobalt-precorrin 2 + 3 H+ in the cytosol. sirohydrochlorin cobaltochelatase (EC 4.99.1.3), encoded by 272620.3.peg.674 or 272620.3.peg.99.
- S-Adenosyl-L-methionine + cobalt-precorrin 2 -> S-Adenosyl-L-homocysteine + cobalt-precorrin 3 + H+ in the cytosol. precorrin-2 C20-methyltransferase (EC 2.1.1.151), encoded by 272620.3.peg.3192.
- S-Adenosyl-L-methionine + cobalt-precorrin 3 -> S-Adenosyl-L-homocysteine + cobalt-precorrin 4 in the cytosol. precorrin-3B C17-methyltransferase (EC 2.1.1.131), encoded by 272620.3.peg.3195.
- S-Adenosyl-L-methionine + cobalt-precorrin 4 -> S-Adenosyl-L-homocysteine + cobalt-precorrin 5 + H+ in the cytosol. precorrin-4 C11-methyltransferase (EC 2.1.1.133), encoded by 272620.3.peg.3197.
- S-Adenosyl-L-methionine + cobalt-precorrin 5 + H2O -> acetaldehyde + S-Adenosyl-L-homocysteine + cobalt-precorrin 6 + H+ in the cytosol. precorrin-5 C1-methyltransferase (EC 2.1.1.-), encoded by 272620.3.peg.3196.
- cobalt-precorrin 6 + H+ + NADPH -> cobalt-dihydro-precorrin 6 + NADP+ in the cytosol. precorrin-6A reductase (EC 1.3.1.54), encoded by 272620.3.peg.3194.
- 2 S-Adenosyl-L-methionine + cobalt-dihydro-precorrin 6 -> 2 S-Adenosyl-L-homocysteine + CO2 + cobalt-precorrin 8 + H+ in the cytosol. precorrin-6Y C5,15-methyltransferase (decarboxylating) (EC 2.1.1.132), encoded by 272620.3.peg.3199.
- cobalt-precorrin 8 <-> Cobyrinate in the cytosol. precorrin-8X methylmutase (EC 5.4.99.60), encoded by 272620.3.peg.3201.
- 2 ATP + Cobyrinate + 2 L-glutamine + H2O -> 2 ADP + Cob(II)yrinate a,c diamide + 2 L-glutamate(1-) + H+ + Diphosphate in the cytosol. Cob(II)yrinate a,c-diamide synthase (glutamine-hydrolysing), encoded by 272620.3.peg.3203.
- 2 Cob(II)yrinate a,c diamide + NADH -> 2 Cob(I)yrinate a,c diamide + H+ + NAD+ in the cytosol. cob(II)yrinic acid a,c-diamide reductase, encoded by 272620.3.peg.588.
- ATP + Cob(I)yrinate a,c diamide + H+ -> Adenosyl cobyrinate diamide + triphosphate(5-) in the cytosol. cob(I)yrinic acid a,c-diamide adenosyltransferase (EC 2.5.1.17), encoded by 272620.3.peg.1288 or 272620.3.peg.3218 or 272620.3.peg.3534.
- Adenosyl cobyrinate diamide + 4 ATP + 4 L-glutamine + 4 H2O -> adenosyl-cobyric acid + 4 ADP + 4 L-glutamate(1-) + 4 H+ + 4 phosphate in the cytosol. adenosylcobyric acid synthase (glutamine-hydrolysing) (EC 6.3.5.10), encoded by 272620.3.peg.3187.
- adenosyl-cobyric acid + 1-Aminopropan-2-ol + ATP -> Adenosyl cobinamide + ADP + H+ + phosphate in the cytosol. adenosylcobinamide-phosphate synthase (EC 6.3.1.10), encoded by 272620.3.peg.3202.
- dihydrosirohydrochlorin + NAD+ -> H+ + NADH + sirohydrochlorin in the cytosol. sirohydrochlorin dehydrogenase (NAD) (EC 1.3.1.76), encoded by 272620.3.peg.3113 or 272620.3.peg.3113 or 272620.3.peg.3796 or 272620.3.peg.3796.
- Co2+ + sirohydrochlorin -> cobalt-precorrin 2 + H+ in the cytosol. sirohydrochlorin cobaltochelatase, irreversible, encoded by 272620.3.peg.3193.
- Fe2+ + sirohydrochlorin -> 3 H+ + Siroheme in the cytosol. sirohydrochlorin ferrochelatase (EC 4.99.1.4), encoded by 272620.3.peg.3113 or 272620.3.peg.3796.

Genes: 272620.3.peg.3186, 272620.3.peg.3202, 272620.3.peg.3187, 272620.3.peg.2472, 272620.3.peg.1288, 272620.3.peg.3218, 272620.3.peg.3534, 272620.3.peg.3221, 272620.3.peg.3192, 272620.3.peg.3195, 272620.3.peg.3197, 272620.3.peg.3196, 272620.3.peg.3199, 272620.3.peg.3194, 272620.3.peg.3201, 272620.3.peg.4213, 272620.3.peg.588, 272620.3.peg.3203, 272620.3.peg.3226, 272620.3.peg.3198, 272620.3.peg.4377, 272620.3.peg.691, 272620.3.peg.674, 272620.3.peg.99, 272620.3.peg.3193, 272620.3.peg.3113, 272620.3.peg.3796, 272620.3.peg.3227